Mus musculus (cnapy-org/metabolic-pathway-maps): Citric Acid Cycle
Organism: Mus musculus
17 reactions and 26 genes.

1. ATP-Citrate lyase (ACITL), EC 2.3.3.8, 4.1.3.6
   ATP + Citrate + CoA -> Acetyl-CoA + ADP + Oxaloacetate + Phosphate  (cytosol)
   Genes: Acly or Acly

2. Malate dehydrogenase (MDH), EC 1.1.1.299, 1.1.1.37
   L-Malate + NAD+ <-> H+ + NADH + Oxaloacetate  (cytosol)
   Genes: Mdh1b or Mdh1

3. Aconitase (ACONT), EC 4.2.1.3
   Citrate <-> Isocitrate  (cytosol)
   Genes: Ireb2 or Aco1

4. Isocitrate dehydrogenase (NADP) (ICDHyr), EC 1.1.1.42
   Isocitrate + NADP+ -> 2-Oxoglutarate + CO2 + NADPH  (cytosol)
   Genes: Idh1

5. Citrate lyase (CITL), EC 4.1.3.6
   Citrate -> Acetate + Oxaloacetate  (cytosol)
   Genes: Clybl or Clybl

6. Fumarase (FUM), EC 4.2.1.2
   Fumarate + H2O <-> L-Malate  (cytosol)
   Genes: Fh1

7. Isocitrate dehydrogenase  NADP (ICDHyp), EC 1.1.1.42
   Isocitrate + NADP+ -> 2-Oxoglutarate + CO2 + NADPH  (peroxisome/glyoxysome)
   Genes: Idh1

8. Succinate dehydrogenase (SUCD1m), EC 1.3.5.1
   FAD + Succinate <-> FADH2 + Fumarate  (mitochondria)
   Genes: Sdhc and Sdha and Sdhd and Sdhb

9. Fumarase  mitochondrial (FUMm), EC 4.2.1.2
   Fumarate + H2O <-> L-Malate  (mitochondria)
   Genes: Fh1

10. Malate dehydrogenase  mitochondrial (MDHm), EC 1.1.1.299, 1.1.1.37
   L-Malate + NAD+ <-> H+ + NADH + Oxaloacetate  (mitochondria)
   Genes: Mdh2

11. Citrate synthase (CSm), EC 2.3.3.1, 2.3.3.16, 2.3.3.3
   Acetyl-CoA + H2O + Oxaloacetate -> Citrate + CoA + H+  (mitochondria)
   Genes: Cs or Cs

12. Aconitate hydratase (ACONTm), EC 4.2.1.3
   Citrate <-> Isocitrate  (mitochondria)
   Genes: Aco2

13. Isocitrate dehydrogenase  NAD (ICDHxm), EC 1.1.1.286, 1.1.1.41
   Isocitrate + NAD+ -> 2-Oxoglutarate + CO2 + NADH  (mitochondria)
   Genes: (Idh3a and Idh3g and Idh3b) or (Idh3g and Idh3b and Idh3a) or (Idh3b and Idh3g and Idh3a) or (Idh3g and Idh3b and Idh3a) or (Idh3g and Idh3b and Idh3a) or (Idh3a and Idh3g and Idh3b)

14. 2-oxoglutarate dehydrogenase (AKGDm), EC 1.2.1.52, 1.2.4.2, 1.8.1.4
   2-Oxoglutarate + CoA + NAD+ -> CO2 + NADH + Succinyl-CoA  (mitochondria)
   Genes: (Dld and Pdhx and Ogdh and Dlst) or (Dld and Pdhx and Ogdh and Dlst)

15. Succinyl-CoA ligase (GDP-forming) (SUCOAS1m), EC 6.2.1.4
   CoA + GTP + Succinate <-> GDP + Phosphate + Succinyl-CoA  (mitochondria)
   Genes: Suclg1 and Suclg2

16. Succinate  CoA ligase  ADP forming (SUCOASm), EC 6.2.1.5
   ATP + CoA + Succinate <-> ADP + Phosphate + Succinyl-CoA  (mitochondria)
   Genes: Suclg1 and Sucla2

17. Isocitrate dehydrogenase  NADP (ICDHym), EC 1.1.1.42
   Isocitrate + NADP+ <-> 2-Oxoglutarate + CO2 + NADPH  (mitochondria)
   Genes: Idh2